One subsystem of Carboxydothermus hydrogenoformans Z-2901 (ModelSEED/ProjectNotebooks), a genome-scale metabolic model of Carboxydothermus hydrogenoformans: 9 reactions and 15 genes.
The model file names no subsystems; reactions are grouped by the subsystem or pathway that their identifiers have in BiGG, VMH, KEGG or MetaCyc, so a group may be only a fragment of its pathway.

1. L-Citrulline:L-aspartate ligase (AMP-forming), EC 6.3.4.5
   L-Aspartate + Citrulline + ATP <=> AMP + L-Argininosuccinate + PPi  (cytosol)
   Genes: peg_2337

2. N-(L-Argininosuccinate) arginie-lyase, EC 4.3.2.1
   L-Argininosuccinate <=> Fumarate + L-Arginine  (cytosol)
   Genes: peg_2336

3. L-Alanine:NAD+ oxidoreductase (deaminating), EC 1.4.1.1
   H2O + L-Alanine + NAD <=> H+ + NH3 + Pyruvate + NADH  (cytosol)
   Genes: peg_482

4. L-Aspartic acid:oxygen oxidoreductase (deaminating), EC 1.4.3.16, 1.4.3.2
   L-Aspartate + O2 + H2O => H2O2 + NH3 + Oxaloacetate  (cytosol)
   Genes: peg_2555

5. L-Aspartate:2-oxoglutarate aminotransferase, EC 2.6.1.1
   L-Aspartate + 2-Oxoglutarate <=> Oxaloacetate + L-Glutamate  (cytosol)
   Genes: peg_44 or peg_1224 or peg_745

6. L-Glutamine:D-fructose-6-phosphate aminotransferase (hexose, EC 2.6.1.16
   D-fructose-6-phosphate + L-Glutamine <=> D-Glucosamine phosphate + L-Glutamate  (cytosol)
   Genes: peg_1694

7. L-Glutamate:ammonia ligase (ADP-forming), EC 6.3.1.2
   ATP + NH3 + L-Glutamate => ADP + H+ + Phosphate + L-Glutamine  (cytosol)
   Genes: peg_626 or peg_620 or peg_688

8. L-aspartate:L-glutamine amido-ligase (AMP-forming), EC 6.3.5.4
   L-Aspartate + ATP + H2O + L-Glutamine => AMP + L-Asparagine + PPi + L-Glutamate  (cytosol)
   Genes: peg_734

9. L-Glutamate:NADP+ oxidoreductase (transaminating), EC 1.4.1.13
   NADP + 2 L-Glutamate <=> H+ + 2-Oxoglutarate + NADPH + L-Glutamine  (cytosol)
   Genes: peg_1642 or peg_627 or peg_623

Genes: peg_1694, peg_2337, peg_626, peg_620, peg_688, peg_2336, peg_734, peg_482, peg_44, peg_1224, peg_745, peg_2555, peg_1642, peg_627, peg_623

Subsystem: Alanine, aspartate and glutamate metabolism